One subsystem of ModelinRefCondition_hpyr (SystemsBioinformatics/cbmpy), a genome-scale metabolic model of an organism or community that the file does not name: 30 reactions.
The model file names no subsystems; reactions are grouped by the subsystem or pathway that their identifiers have in BiGG, VMH, KEGG or MetaCyc, so a group may be only a fragment of its pathway.

reaction | equation | compartment | EC | gene rule | PMID
stearoyl-CoA desaturase (delta-9 desaturase) | 2 H+ + O2 + Octadecanoyl-ACP (n-C18_0ACP) + 2 Reduced ferredoxin -> 2 H2O + cis-octadec-9-enoyl-[acyl-carrier protein] (n-C18_1) + 2 Oxidized ferredoxin | cytosol | - | - | -
glycerol-3-phosphate acyltransferase (C18_1) | cis-octadec-9-enoyl-[acyl-carrier protein] (n-C18_1) + Glycerol 3-phosphate -> acyl carrier protein + 1-octadec-9-enoyl-sn-glycerol 3-phosphate | cytosol | - | - | -
1-octadec-enoyl-sn-glycerol 3-phosphate O-acyltransferase (n-C18_1) | 1-octadec-9-enoyl-sn-glycerol 3-phosphate + cis-octadec-9-enoyl-[acyl-carrier protein] (n-C18_1) -> acyl carrier protein + 1,2-dioctadec-9-enoyl-sn-glycerol 3-phosphate | cytosol | - | - | -
CDP-diacylglycerol synthetase (n-C18_1) | H+ + 1,2-dioctadec-9-enoyl-sn-glycerol 3-phosphate + CTP -> Diphosphate + CDP-1,2-dioctadec-9-enoylglycerol | cytosol | - | - | -
Phosphatidylglycerol synthase (n-C18_1) | CDP-1,2-dioctadec-9-enoylglycerol + Glycerol 3-phosphate -> H+ + CMP + Phosphatidylglycerophosphate (dioctadec-9-enoyl, n-C18_1) | cytosol | - | - | -
phosphatidylglycerol phosphate phosphatase (n-C18_1) | H2O + Phosphatidylglycerophosphate (dioctadec-9-enoyl, n-C18_1) -> Phosphate + Phosphatidylglycerol (dioctadec-9-enoyl, n-C18_1) | cytosol | - | - | -
stearoyl-CoA desaturase (delta-12 desaturase) | 2 H+ + O2 + cis-octadec-9-enoyl-[acyl-carrier protein] (n-C18_1) + 2 Reduced ferredoxin -> 2 H2O + linoleoyl-ACP (n-C18_2ACP) + 2 Oxidized ferredoxin | cytosol | - | - | -
stearoyl-CoA desaturase (delta-6 desaturase) | 2 H+ + O2 + linoleoyl-ACP (n-C18_2ACP) + 2 Reduced ferredoxin -> 2 H2O + G-linolenoilACP + 2 Oxidized ferredoxin | cytosol | - | - | -
1-octadec-enoyl-sn-glycerol 3-phosphate O-acyltransferase (n-C18_3) | 1-octadec-6-9-12trienoyl-sn-glycerol 3-phosphate + G-linolenoilACP -> acyl carrier protein + 1,2-dioctadec-6-9-12-trienoyl-sn-glycerol 3-phosphate | cytosol | - | - | -
CDP-diacylglycerol synthetase (n-C18_3) | H+ + 1,2-dioctadec-6-9-12-trienoyl-sn-glycerol 3-phosphate + CTP -> Diphosphate + CDP-1,2-dioctadec-6-9-12-trienoylglycerol | cytosol | - | - | -
Phosphatidylglycerol synthase (n-C18_3) | CDP-1,2-dioctadec-6-9-12-trienoylglycerol + Glycerol 3-phosphate -> H+ + CMP + Phosphatidylglycerophosphate (dioctadec-6-9-12-trienoyl, n-C18_3) | cytosol | - | - | -
phosphatidylglycerol phosphate phosphatase (n-C18_3) | H2O + Phosphatidylglycerophosphate (dioctadec-6-9-12-trienoyl, n-C18_3) -> Phosphate + Phosphatidylglycerol (dioctadec-6-9-12-trienoyl, n-C18_3) | cytosol | - | - | -
glycerol-3-phosphate acyltransferase (C18_4) | G-linolenoilACP + Glycerol 3-phosphate -> acyl carrier protein + 1-octadec-6-9-12trienoyl-sn-glycerol 3-phosphate | cytosol | - | - | -
1-octadec-enoyl-sn-glycerol 3-phosphate O-acyltransferase (n-C18_2) | 1-octadec-9-12-dienoyl-sn-glycerol 3-phosphate + linoleoyl-ACP (n-C18_2ACP) -> acyl carrier protein + 1,2-dioctadec-9-12-dienoyl-sn-glycerol 3-phosphate | cytosol | - | - | -
CDP-diacylglycerol synthetase (n-C18_2) | H+ + 1,2-dioctadec-9-12-dienoyl-sn-glycerol 3-phosphate + CTP -> Diphosphate + CDP-1,2-dioctadec-9-12-dienoylglycerol | cytosol | - | - | -
Phosphatidylglycerol synthase (n-C18_2) | CDP-1,2-dioctadec-9-12-dienoylglycerol + Glycerol 3-phosphate -> H+ + CMP + Phosphatidylglycerophosphate (dioctadec-9-12-dienoyl, n-C18_2) | cytosol | - | - | -
phosphatidylglycerol phosphate phosphatase (n-C18_2) | H2O + Phosphatidylglycerophosphate (dioctadec-9-12-dienoyl, n-C18_2) -> Phosphate + Phosphatidylglycerol (dioctadec-9-12-dienoyl, n-C18_2) | cytosol | - | - | -
stearoyl-CoA desaturase (delta-15 desaturase) | 2 H+ + O2 + linoleoyl-ACP (n-C18_2ACP) + 2 Reduced ferredoxin -> 2 H2O + 2 Oxidized ferredoxin + A-lineloyl-ACP (n-C18_3ACP) | cytosol | - | - | -
glycerol-3-phosphate acyltransferase (C18_3) | A-lineloyl-ACP (n-C18_3ACP) + Glycerol 3-phosphate -> acyl carrier protein + 1-octadec-9-12-15-trienoyl-sn-glycerol 3-phosphate | cytosol | - | - | -
1-octadec-enoyl-sn-glycerol 3-phosphate O-acyltransferase (n-C18_3) | A-lineloyl-ACP (n-C18_3ACP) + 1-octadec-9-12-15-trienoyl-sn-glycerol 3-phosphate -> acyl carrier protein + 1,2-dioctadec-9-12-15-trienoyl-sn-glycerol 3-phosphate | cytosol | - | - | -
CDP-diacylglycerol synthetase (n-C18_3) | H+ + 1,2-dioctadec-9-12-15-trienoyl-sn-glycerol 3-phosphate + CTP -> Diphosphate + CDP-1,2-dioctadec-9-12-15-trienoylglycerol | cytosol | - | - | -
Phosphatidylglycerol synthase (n-C18_3) | CDP-1,2-dioctadec-9-12-15-trienoylglycerol + Glycerol 3-phosphate -> H+ + CMP + Phosphatidylglycerophosphate (dioctadec-9-12-15-trienoyl, n-C18_3) | cytosol | - | - | -
phosphatidylglycerol phosphate phosphatase (n-C18_3) | H2O + Phosphatidylglycerophosphate (dioctadec-9-12-15-trienoyl, n-C18_3) -> Phosphate + Phosphatidylglycerol (dioctadec-9-12-15-trienoyl, n-C18_3) | cytosol | - | - | -
stearoyl-CoA desaturase (delta-6 desaturase) | 2 H+ + O2 + 2 Reduced ferredoxin + A-lineloyl-ACP (n-C18_3ACP) -> 2 H2O + OctadecatetraenoilACP + 2 Oxidized ferredoxin | cytosol | - | - | -
glycerol-3-phosphate acyltransferase (C18_3) | OctadecatetraenoilACP + Glycerol 3-phosphate -> acyl carrier protein + 1-octadec-6-9-12-15-tetraenoyl-sn-glycerol 3-phosphate | cytosol | - | - | -
1-octadec-enoyl-sn-glycerol 3-phosphate O-acyltransferase (n-C18_4) | 1-octadec-6-9-12-15-tetraenoyl-sn-glycerol 3-phosphate + OctadecatetraenoilACP -> acyl carrier protein + 1,2-dioctadec-6-9-12-15-tetraenoyl-sn-glycerol 3-phosphate | cytosol | - | - | -
CDP-diacylglycerol synthetase (n-C18_4) | H+ + 1,2-dioctadec-6-9-12-15-tetraenoyl-sn-glycerol 3-phosphate + CTP -> Diphosphate + CDP-1,2-dioctadec-6-9-12-15-tetraenoylglycerol | cytosol | - | - | -
Phosphatidylglycerol synthase (n-C18_4) | CDP-1,2-dioctadec-6-9-12-15-tetraenoylglycerol + Glycerol 3-phosphate -> H+ + CMP + Phosphatidylglycerophosphate (dioctadec-6-9-12-15-tetraenoyl, n-C18_4) | cytosol | - | - | -
phosphatidylglycerol phosphate phosphatase (n-C18_4) | H2O + Phosphatidylglycerophosphate (dioctadec-6-9-12-15-tetraenoyl, n-C18_4) -> Phosphate + Phosphatidylglycerol (dioctadec-6-9-12-15-tetraenoyl, n-C18_4) | cytosol | - | - | -
glycerol-3-phosphate acyltransferase (C18_2) | linoleoyl-ACP (n-C18_2ACP) + Glycerol 3-phosphate -> acyl carrier protein + 1-octadec-9-12-dienoyl-sn-glycerol 3-phosphate | cytosol | - | - | -

Subsystem: Fatty acid biosynthesis